R_gnavus (DriesClose/Validation-PaRMMoSaHN): xyloglucan degradation II (exoglucanase)
Organism: an organism or community that the file does not name
14 reactions and 2 genes.

reaction | equation | compartment | EC | gene rule | PMID
rxn01228_c0: glycosyl hydrolase family 35 protein | H2O + Lactose-6-phosphate => Phosphate + LACT | cytosol | 3.2.1.23 | BPNJPA_01150 and BPNJPA_08375 | -
rxn00816_c0: Lactose galactohydrolase | H2O + LACT => D-Glucose + Galactose | cytosol | 3.2.1.108 | BPNJPA_01150 and BPNJPA_08375 | -
rxn15230_c0: Lactose galactohydrolase | H2O + LACT => Galactose + ALPHA-D-GLUCOSE | cytosol | 3.2.1.108 | BPNJPA_01150 and BPNJPA_08375 | -
rxn02409_c0: beta-D-Galactosyl-1,4-beta-D-glucosylceramide galactohydrolase | H2O + LacCer => beta D-Galactose + Glucocerebroside | cytosol | 3.2.1.23 | BPNJPA_01150 and BPNJPA_08375 | -
rxn03273_c0: 3-Ketolactose galactohydrolase | H2O + 3-Ketolactose => beta-D-Glucose + 3-Keto-beta-D-galactose | cytosol | 3.2.1.23 | BPNJPA_01150 and BPNJPA_08375 | -
rxn03462_c0: Gal-beta1->3GalNAc-beta1->4Gal-beta1->4Glc-beta1->1'Cer galactohydrolase | H2O + GA1 => Galactose + GA2 | cytosol | 3.2.1.23 | BPNJPA_01150 and BPNJPA_08375 | -
rxn06751_c0: glycosyl hydrolase family 35 protein | H2O + GM1 <=> Galactose + GM2 | cytosol | 3.2.1.23 | BPNJPA_01150 and BPNJPA_08375 | -
rxn11567_c0: beta-D-Galactosyl-1,4-beta-D-glucosylceramide galactohydrolase | H2O + LacCer => Galactose + Glucocerebroside | cytosol | 3.2.1.23 | BPNJPA_01150 and BPNJPA_08375 | -
rxn11612_c0: D-Galactosyl-N-acetyl-D-galactosaminyl-(N-acetylneuraminyl)-D- galactosyl-D-glucosylceramide galactohydrolase | H2O + GM1 => Galactose + GM2 | cytosol | 3.2.1.23 | BPNJPA_01150 and BPNJPA_08375 | -
rxn15402_c0: R06099 | H2O + LacCer => Glucocerebroside + alpha-D-Galactose | cytosol | 3.2.1.23 | BPNJPA_01150 and BPNJPA_08375 | -
rxn15483_c0: D-Galactosyl-N-acetyl-D-galactosaminyl-(N-acetylneuraminyl)-D- galactosyl-D-glucosylceramide galactohydrolase | H2O + GM1 => beta D-Galactose + GM2 | cytosol | 3.2.1.23 | BPNJPA_01150 and BPNJPA_08375 | -
rxn15484_c0: D-Galactosyl-N-acetyl-D-galactosaminyl-(N-acetylneuraminyl)-D- galactosyl-D-glucosylceramide galactohydrolase | H2O + GM1 => GM2 + alpha-D-Galactose | cytosol | 3.2.1.23 | BPNJPA_01150 and BPNJPA_08375 | -
rxn15513_c0: Gal-beta1->3GalNAc-beta1->4Gal-beta1->4Glc-beta1->1'Cer galactohydrolase | H2O + GA1 => beta D-Galactose + GA2 | cytosol | 3.2.1.23 | BPNJPA_01150 and BPNJPA_08375 | -
rxn15514_c0: Gal-beta1->3GalNAc-beta1->4Gal-beta1->4Glc-beta1->1'Cer galactohydrolase | H2O + GA1 => GA2 + alpha-D-Galactose | cytosol | 3.2.1.23 | BPNJPA_01150 and BPNJPA_08375 | -

Genes: BPNJPA_01150, BPNJPA_08375